Alanine and aspartate metabolism in Clostridium botulinum A str. Hall
Subsystem of AGORA 1.03 Clostridium botulinum A str. Hall, a genome-scale metabolic model of Clostridium botulinum A str. Hall. It holds 12 reactions and 22 genes.

1. Alanine glyoxylate aminotransferase (irreversible), EC 2.6.1.44
   L-alanine + glyoxylate => Glycine + pyruvate  (cytosol)
   Genes: g.1489.peg.100 or g.1489.peg.584

2. Alanine dehydrogenase (EC 1.4.1.1)
   L-alanine + H2O + NAD+ <=> H+ + NADH + Ammonium + pyruvate  (cytosol)
   Genes: g.1489.peg.2671

3. Alanine Racemase, EC 5.1.1.1
   L-alanine <=> D-alanine  (cytosol)
   Genes: 441771.4.peg.1561 or 441771.4.peg.276 or 441771.4.peg.3101

4. D-alanine--D-alanine ligase (EC 6.3.2.4)
   2 D-alanine + ATP => ADP + D-Alanyl-D-alanine + H+ + phosphate  (cytosol)
   Genes: unknown gene

5. N-Acetyl-L-Aspartate Amidohydrolase, EC 3.5.1.14, 3.5.1.15
   N-acetyl-L-aspartate(2-) + H2O => acetate + L-aspartate(1-)  (cytosol)
   Genes: g.1489.peg.187

6. argininosuccinate synthase, reversible
   L-aspartate(1-) + ATP + L-citrulline <=> AMP + N(omega)-(L-Arginino)succinate + H+ + Diphosphate  (cytosol)
   Genes: 441771.4.peg.2372

7. Argininosuccinate Lyase, EC 4.3.2.1
   N(omega)-(L-Arginino)succinate <=> L-argininium(1+) + Fumarate  (cytosol)
   Genes: 441771.4.peg.2371

8. Asparagine Synthase (Glutamine-Hydrolysing), EC 6.3.5.4
   L-aspartate(1-) + ATP + L-glutamine + H2O => AMP + L-asparagine + L-glutamate(1-) + H+ + Diphosphate  (cytosol)
   Genes: 441771.4.peg.2423

9. L-Asparagine Amidohydrolase / Cyanoamino Acid Metabolism / Nitrogen Metabolism Ec:3.5.1.1 Ec:3.5.1.38
   L-asparagine + H2O => L-aspartate(1-) + Ammonium  (cytosol)
   Genes: 441771.4.peg.2205

10. asparagine synthetase, EC 6.3.1.1, 6.3.5.4
   L-aspartate(1-) + ATP + Ammonium => AMP + L-asparagine + H+ + Diphosphate  (cytosol)
   Genes: 441771.4.peg.1411

11. L-aspartase, EC 4.3.1.1
   L-aspartate(1-) => Fumarate + Ammonium  (cytosol)
   Genes: 441771.4.peg.1541 or 441771.4.peg.2099 or 441771.4.peg.3044

12. Aspartate Transaminase, EC 2.6.1.1
   2-Oxoglutarate + L-aspartate(1-) <=> L-glutamate(1-) + Oxaloacetate  (cytosol)
   Genes: 441771.4.peg.1017 or 441771.4.peg.1621 or 441771.4.peg.1827 or 441771.4.peg.1843 or 441771.4.peg.2088 or 441771.4.peg.830 or 441771.4.peg.961

Genes: g.1489.peg.100, g.1489.peg.584, g.1489.peg.2671, 441771.4.peg.1561, 441771.4.peg.276, 441771.4.peg.3101, 441771.4.peg.2371, 441771.4.peg.2372, 441771.4.peg.2423, 441771.4.peg.1411, 441771.4.peg.1541, 441771.4.peg.2099, 441771.4.peg.3044, 441771.4.peg.1017, 441771.4.peg.1621, 441771.4.peg.1827, 441771.4.peg.1843, 441771.4.peg.2088, 441771.4.peg.830, 441771.4.peg.961, g.1489.peg.187, 441771.4.peg.2205